Sphingolipid Metabolism in Plasmodium falciparum 3D7
Subsystem of pfal (Chenmengpin/computational-biology), a genome-scale metabolic model of Plasmodium falciparum 3D7. It holds 3 reactions.

reaction | equation | compartment | EC | gene rule | PMID
dihydroceramide desaturase(plasmodiumfalciparum) | N-(octadecanoyl)-sphinganine + NADP+ => N-(octadecanoyl)-sphing-4-enine + H+ + Nicotinamide adenine dinucleotide phosphate-reduced | cytosol | - | - | -
dihydroceramide desaturase(plasmodiumfalciparum) | N-(tetracosanoyl)-sphinganine + NADP+ => N-(tetracosanoyl)-sphing-4-enine + H+ + Nicotinamide adenine dinucleotide phosphate-reduced | cytosol | - | - | -
dihydroceramide desaturase(plasmodiumfalciparum) | N-(hexadecanoyl)-sphinganine(dihydroceramide) + NADP+ => N-(hexadecanoyl)-sphing-4-enine + H+ + Nicotinamide adenine dinucleotide phosphate-reduced | cytosol | - | - | -